One subsystem of Gut microbiome atlas model msp_0334, a genome-scale metabolic model of Erysipelotrichaceae bacterium 5 2 54FAA / [Eubacterium] sp. 3 1 31 (metagenomic species pangenome msp_0334): 23 reactions.
The model file names no subsystems; reactions are grouped by the subsystem or pathway that their identifiers have in BiGG, VMH, KEGG or MetaCyc, so a group may be only a fragment of its pathway.

- H2O + N-Acetylornithine => Acetate + Ornithine in the cytosol. N2-Acetyl-L-ornithine amidohydrolase (EC 3.5.1.14, 3.5.1.16), no gene assigned.
- Ornithine + H+ => CO2 + Putrescine in the cytosol. L-Ornithine carboxy-lyase (EC 4.1.1.17), no gene assigned.
- Acetyl-CoA + Putrescine => CoA + H+ + N-Acetylputrescine in the cytosol. Acetyl-CoA:alkane-alpha,omega-diamine N-acetyltransferase (EC 2.3.1.57), no gene assigned.
- 2-Oxoglutarate + Putrescine <=> L-Glutamate + 4-Aminobutanal in the cytosol. putrescine:2-oxoglutarate aminotransferase (EC 2.6.1.29, 2.6.1.82), no gene assigned.
- ATP + L-Glutamate + H+ <=> ADP + L-Glutamyl 5-phosphate in the cytosol. ATP:L-glutamate 5-phosphotransferase (EC 2.7.2.11), no gene assigned.
- NADP + Phosphate + L-Glutamate5-semialdehyde <=> NADPH + L-Glutamyl 5-phosphate in the cytosol. L-Glutamate-5-semialdehyde:NADP+ 5-oxidoreductase (phosphorylationg) (EC 1.2.1.41), no gene assigned.
- Acetyl-CoA + L-Glutamate => CoA + H+ + N-Acetyl-L-glutamate in the cytosol. Acetyl-CoA:L-glutamate N-acetyltransferase (EC 2.3.1.1), no gene assigned.
- L-Glutamate + N-Acetylornithine <=> Ornithine + N-Acetyl-L-glutamate in the cytosol. N2-Acetyl-L-ornithine:L-glutamate N-acetyltransferase (EC 2.3.1.35), no gene assigned.
- Ornithine + Carbamoylphosphate => Phosphate + 2 H+ + Citrulline in the cytosol. Carbamoyl-phosphate:L-ornithine carbamoyltransferase (EC 2.1.3.3), no gene assigned.
- ATP + H+ + N-Acetyl-L-glutamate <=> ADP + n-acetylglutamyl-phosphate in the cytosol. ATP:N-acetyl-L-glutamate 5-phosphotransferase (EC 2.7.2.8), no gene assigned.
- NADP + Phosphate + 2-Acetamido-5-oxopentanoate <=> NADPH + n-acetylglutamyl-phosphate in the cytosol. N-Acetyl-L-glutamate-5-semialdehyde:NADP+ 5-oxidoreductase (EC 1.2.1.38), no gene assigned.
- 2-Oxoglutarate + N-Acetylornithine <=> L-Glutamate + 2-Acetamido-5-oxopentanoate in the cytosol. N2-Acetyl-L-ornithine:2-oxoglutarate aminotransferase (EC 2.6.1.11), no gene assigned.
- H2O + NADP + 4-Aminobutanal => NADPH + 2 H+ + GABA in the cytosol. 4-Aminobutyraldehyde:NAD+ oxidoreductase (EC 1.2.1.3), no gene assigned.
- H2O + NAD + 4-Aminobutanal => NADH + 2 H+ + GABA in the cytosol. 4-aminobutanal:NAD+ 1-oxidoreductase (EC 1.2.1.19, 1.2.1.3), no gene assigned.
- H2O + Agmatine => Urea + Putrescine in the cytosol. Agmatine amidinohydrolase (EC 3.5.3.11), no gene assigned.
- ATP + Urea + H2CO3 => ADP + Phosphate + H+ + Allophanate in the cytosol. Urea:carbon-dioxide ligase (ADP-forming) (EC 6.3.4.6), no gene assigned.
- NAD + L-Proline <=> NADH + H+ + 1-Pyrroline-5-carboxylate in the cytosol. L-Proline:NAD+ 5-oxidoreductase (EC 1.5.1.2), no gene assigned.
- NADP + L-Proline <=> NADPH + H+ + 1-Pyrroline-5-carboxylate in the cytosol. L-Proline:NADP+ 5-oxidoreductase (EC 1.5.1.2), no gene assigned.
- NAD + trans-4-Hydroxy-L-proline <=> NADH + H+ + 3-Hydroxy-L-1-pyrroline-5-carboxylate in the cytosol. trans-4-Hydroxy-L-proline:NAD+ 5-oxidoreductase (EC 1.5.1.2, 1.5.1.12), no gene assigned.
- NADP + trans-4-Hydroxy-L-proline <=> NADPH + H+ + 3-Hydroxy-L-1-pyrroline-5-carboxylate in the cytosol. trans-4-Hydroxy-L-proline:NADP+ 5-oxidoreductase (EC 1.5.1.2, 1.5.1.12), no gene assigned.
- H2O + NAD + N4-Acetylaminobutanal => NADH + 2 H+ + 4-Acetamidobutanoate in the cytosol. N4-Acetylaminobutanal:NAD+ oxidoreductase (EC 1.2.1.3), no gene assigned.
- H2O + O2 + gamma-L-Glutamylputrescine => NH3 + H2O2 + gamma-glutamyl-gamma-butyraldehyde in the cytosol. rxn05124 (EC 1.4.3.-), no gene assigned.
- Carbamoylphosphate + N2-Succinyl-L-ornithine <=> Phosphate + N-Succinyl-L-citrulline in the cytosol. carbamoyl-phosphate:N2-succinyl-L-ornithine carbamoyltransferase (EC 2.1.3.11), no gene assigned.

Subsystem: Arginine and proline metabolism